KBase model GCF_001553955.1: Streptomycin biosynthesis
Organism: Faucicola osloensis
5 reactions and 6 genes.
The model file names no subsystems; reactions are grouped by the subsystem or pathway that their identifiers have in BiGG, VMH, KEGG or MetaCyc, so a group may be only a fragment of its pathway.

1. dTTP:alpha-D-glucose-1-phosphate thymidylyltransferase, EC 2.7.7.24
   Glucose-1-phosphate + TTP ⇌ PPi + dTDPglucose  (cytosol)
   Genes: rfbA [AXE82_RS01940] and murU [AXE82_RS00965]

2. dTDPglucose 4,6-hydro-lyase, EC 4.2.1.46
   dTDPglucose → H2O + dTDP-4-oxo-6-deoxy-D-glucose  (cytosol)
   Genes: rfbB [AXE82_RS01950]

3. dTDP-4-dehydro-6-deoxy-D-glucose 3,5-epimerase, EC 5.1.3.13
   dTDP-4-oxo-6-deoxy-D-glucose ⇌ dTDP-4-oxo-L-rhamnose  (cytosol)
   Genes: rfbC [AXE82_RS01935]

4. dTDP-6-deoxy-L-mannose:NADP+ 4-oxidoreductase, EC 1.1.1.133
   NADP + dTDP-rhamnose ⇌ NADPH + H+ + dTDP-4-oxo-L-rhamnose  (cytosol)
   Genes: rfbD [AXE82_RS01945]

5. 1D-myo-Inositol 3-phosphate phosphohydrolase, EC 3.1.3.25
   H2O + Inositol 3-phosphate → Phosphate + L-Inositol  (cytosol)
   Genes: AXE82_RS04150